One subsystem of Bifidobacterium longum infantis ATCC 15697 (SysBioengLab/iLR578), a genome-scale metabolic model of Bifidobacterium longum subsp. infantis: 60 reactions and 25 genes.

- 2,3-cyclic UMP(1-) + Water -> 3-UMP(2-) + proton in the cytosol. 2,3-Cyclic UMP 3-nucleotidohydrolase (EC 3.1.4.16), encoded by Blon_0019.
- 2,3-Cyclic CMP + Water -> 3-cmp + proton in the cytosol. 2,3-Cyclic CMP 3-nucleotidohydrolase (EC 3.1.4.16), encoded by Blon_0019.
- 2,3-Cyclic AMP + Water -> 3-AMP(2-) + proton in the cytosol. 2,3-Cyclic AMP 3-nucleotidohydrolase (EC 3.1.4.16), encoded by Blon_0019.
- 2,3-Cyclic GMP + Water -> 3-GMP + proton in the cytosol. 2,3-Cyclic GMP 3-nucleotidohydrolase (EC 3.1.4.16), encoded by Blon_0019.
- AMP + ATP <-> 2 ADP in the cytosol. Adenylate Kinase (EC 2.7.4.3), encoded by Blon_2216.
- AMP + GTP <-> ADP + GDP in the cytosol. Adentylate Kinase (GTP) (EC 2.7.4.10, 2.7.4.4), encoded by Blon_2216.
- ATP -> 3,5-cyclic AMP(1-) + Diphosphate in the cytosol. Adenylate Cyclase (EC 4.6.1.1), encoded by Blon_0083.
- L-aspartate(1-) + GTP + IMP -> N6-(1,2-Dicarboxyethyl)-AMP + GDP + 2 proton + hydrogenphosphate in the cytosol. Adenylosuccinate Synthase (EC 6.3.4.4), encoded by Blon_0123.
- Water + adenosine 3,5-bismonophosphate(4-) -> AMP + hydrogenphosphate in the cytosol. 3, 5-Bisphosphate Nucleotidase (EC 3.1.3.7, 3.1.3.97), no gene assigned.
- ATP + CMP <-> ADP + CDP in the cytosol. Cytidylate Kinase (CMP) (EC 2.7.4.14, 2.7.4.25), encoded by Blon_1167.
- AMP + CTP <-> ADP + CDP in the cytosol. adenylate kinase (CTP), encoded by Blon_2216.
- ATP + CDP <-> ADP + CTP in the cytosol. Nucleoside-Diphosphate Kinase (ATP:CDP) (EC 2.7.4.6), no gene assigned.
- CTP + Water + proton -> Ammonium + UTP in the cytosol. dCTP deaminase (EC 3.5.4.13), encoded by Blon_2465.
- ATP + Ammonium + UTP -> ADP + CTP + 2 proton + hydrogenphosphate in the cytosol. CTP Synthase (NH3) (EC 6.3.4.2), encoded by Blon_1595.
- CTP + Reduced thioredoxin -> dCTP + Water + Oxidized thioredoxin in the cytosol. ribonucleoside-triphosphate reductase (CTP) (EC 1.17.4.2), encoded by Blon_0612.
- AMP + dCTP <-> ADP + dCDP in the cytosol. adenylate kinase (dCTP), encoded by Blon_2216.
- ATP + dCMP <-> ADP + dCDP in the cytosol. Cytidylate Kinase (dCMP) (EC 2.7.4.13, 2.7.4.14, 2.7.4.25), encoded by Blon_1167.
- ATP + dCDP <-> ADP + dCTP in the cytosol. Nucleoside-Diphosphate Kinase (ATP:dCDP) (EC 2.7.4.6), no gene assigned.
- dCTP + Water + proton -> dUTP + Ammonium in the cytosol. dCTP deaminase (EC 3.5.4.13), encoded by Blon_2465.
- AMP + dUTP <-> ADP + dUDP in the cytosol. adenylate kinase (dUTP), encoded by Blon_2216.
- ATP + dUDP <-> ADP + dUTP in the cytosol. Nucleoside-Diphosphate Kinase (ATP:dUDP) (EC 2.7.4.6), no gene assigned.
- ATP + dUMP <-> ADP + dUDP in the cytosol. ATP:dUMP Phosphotransferase (EC 3.2.1.18), encoded by Blon_1058.
- ATP + UDP <-> ADP + UTP in the cytosol. Nucleoside-Diphosphate Kinase (ATP:UDP) (EC 2.7.4.6), no gene assigned.
- Reduced thioredoxin + UTP -> dUTP + Water + Oxidized thioredoxin in the cytosol. ribonucleoside-triphosphate reductase (UTP) (EC 1.17.4.2), encoded by Blon_0612.
- AMP + UTP <-> ADP + UDP in the cytosol. Uridine triphosphate:AMP phosphotransferase (EC 2.7.4.10), encoded by Blon_2216.
- CDP + Reduced thioredoxin -> dCDP + Water + Oxidized thioredoxin in the cytosol. Ribonucleoside-Diphosphate Reductase (CDP) (EC 1.17.4.1), encoded by Blon_2477 and Blon_2478 and Blon_2479.
- ATP + dGMP <-> ADP + dGDP in the cytosol. Deoxyguanylate Kinase (dGMP:ATP) (EC 2.7.4.12, 2.7.4.13, 2.7.4.8), encoded by Blon_0740.
- AMP + dGTP <-> ADP + dGDP in the cytosol. adenylate kinase (dGTP), encoded by Blon_2216.
- ATP + dGDP <-> ADP + dGTP in the cytosol. Nucleoside-Diphosphate Kinase (ATP:dGDP) (EC 2.7.4.6), no gene assigned.
- dGTP + Water -> Deoxyguanosine + triphosphate(5-) in the cytosol. Nucleoside triphosphate tripolyhydrolase (EC 3.1.5.1), encoded by Blon_1996.
- AMP + triphosphate(5-) <-> ADP + Diphosphate in the cytosol. adenylate kinase (Inorganic triphosphate) (EC 2.7.4.3), encoded by Blon_2216.
- Water + IMP + Nicotinamide adenine dinucleotide -> proton + Nicotinamide adenine dinucleotide - reduced + Xanthosine 5-phosphate in the cytosol. IMP Dehydrogenase (EC 1.1.1.205), encoded by Blon_1052 or Blon_0584.
- ATP + L-glutamine + Water + Xanthosine 5-phosphate -> AMP + L-glutamate(1-) + GMP + 2 proton + Diphosphate in the cytosol. GMP Synthase (EC 6.3.5.2), encoded by Blon_1723.
- ATP + GMP <-> ADP + GDP in the cytosol. Guanylate Kinase (GMP:ATP) (EC 2.7.4.8), encoded by Blon_0740.
- dATP + GMP <-> dADP + GDP in the cytosol. guanylate kinase (GMPdATP) (EC 2.7.4.8), encoded by Blon_0740.
- AMP + dATP <-> ADP + dADP in the cytosol. adenylate kinase (dATP), encoded by Blon_2216.
- ATP + dADP <-> ADP + dATP in the cytosol. Nucleoside-Diphosphate Kinase (ATP:dADP) (EC 2.7.4.6), no gene assigned.
- ATP + dAMP(2-) <-> ADP + dADP in the cytosol. ATP:AMP Phosphotransferase Ec:2.7.4.11, encoded by Blon_2216.
- GMP + Water -> Guanosine + hydrogenphosphate in the cytosol. 5-Nucleotidase (GMP) (EC 3.1.3.5), encoded by Blon_2163 or Blon_0703.
- Guanosine + Water -> Guanine + D-ribose in the cytosol. Guanosine ribohydrolase (EC 3.2.2.1), encoded by Blon_2007 or Blon_0373 or Blon_0638 or Blon_0784.
- Water + Xanthosine 5-phosphate -> hydrogenphosphate + xanthosine in the cytosol. 5-Nucleotidase (XMP) (EC 3.1.3.5), encoded by Blon_2163 or Blon_0703.
- Water + xanthosine -> D-ribose + Xanthine in the cytosol. Xanthosine hydrolase (EC 3.2.2.8), encoded by Blon_2007 or Blon_0373 or Blon_0638 or Blon_0784.
- Water + Inosine -> Hypoxanthine + D-ribose in the cytosol. Inosine hydrolase (EC 3.2.2.8), encoded by Blon_2007 or Blon_0373 or Blon_0638 or Blon_0784.
- ATP + GDP <-> ADP + GTP in the cytosol. Nucleoside-Diphosphate Kinase (ATP:GDP) (EC 2.7.4.6), no gene assigned.
- dAMP(2-) + Water -> 2-deoxyadenosine + hydrogenphosphate in the cytosol. 5-Nucleotidase (dAMP) (EC 3.1.3.5, 3.1.3.89), encoded by Blon_2163 or Blon_0703.
- AMP + Water -> Adenosine + hydrogenphosphate in the cytosol. 5-Nucleotidase (AMP) (EC 3.1.3.5), encoded by Blon_2163 or Blon_0703.
- dGMP + Water -> Deoxyguanosine + hydrogenphosphate in the cytosol. 5-Nucleotidase (dGMP) (EC 3.1.3.5, 3.1.3.89), encoded by Blon_2163 or Blon_0703.
- ADP + Reduced thioredoxin -> dADP + Water + Oxidized thioredoxin in the cytosol. Ribonucleoside-Diphosphate Reductase (ADP) (EC 1.17.4.1), encoded by Blon_2477 and Blon_2478 and Blon_2479.
- GDP + Reduced thioredoxin -> dGDP + Water + Oxidized thioredoxin in the cytosol. Ribonucleoside-Diphosphate Reductase (GDP) (EC 1.17.4.1), encoded by Blon_2477 and Blon_2478 and Blon_2479.
- Reduced thioredoxin + UDP -> dUDP + Water + Oxidized thioredoxin in the cytosol. Ribonucleoside-Diphosphate Reductase (UDP) (EC 1.17.4.1), encoded by Blon_2477 and Blon_2478 and Blon_2479.
- ATP + Reduced thioredoxin -> dATP + Water + Oxidized thioredoxin in the cytosol. ribonucleoside-triphosphate reductase (ATP) (EC 1.17.4.2), encoded by Blon_0612.
- GTP + Reduced thioredoxin -> dGTP + Water + Oxidized thioredoxin in the cytosol. ribonucleoside-triphosphate reductase (GTP) (EC 1.17.4.2), encoded by Blon_0612.
- ATP + proton + sulfate -> 5-adenylyl sulfate(2-) + Diphosphate in the cytosol. Sulfate Adenylyltransferase (EC 2.7.7.4), no gene assigned.
- dUMP + 5,10-Methylenetetrahydrofolate -> 7,8-Dihydrofolate + dTMP in the cytosol. Thymidylate Synthase (EC 2.1.1.45), encoded by Blon_2142.
- ATP + dTMP -> ADP + dTDP in the cytosol. DTMP Kinase (EC 2.7.4.12, 2.7.4.13, 2.7.4.9), encoded by Blon_0174.
- AMP + dTTP <-> ADP + dTDP in the cytosol. adenylate kinase (dTTP), encoded by Blon_2216.
- ATP + dTDP <-> ADP + dTTP in the cytosol. Nucleoside-Diphosphate Kinase (ATP:dTDP) (EC 2.7.4.6), no gene assigned.
- ATP + UMP <-> ADP + UDP in the cytosol. UMP Kinase (EC 2.7.4.14, 2.7.4.22, 2.7.4.4), encoded by Blon_1058.
- Cytidine + ITP(3-) -> CMP + proton + IDP(3-) in the cytosol. ITPcytidine 5-phosphotransferase (EC 2.7.4.14), encoded by Blon_1167.
- ATP + IDP(3-) <-> ADP + ITP(3-) in the cytosol. Nucleoside-Diphosphate Kinase (ATP:IDP) (EC 2.7.4.6), no gene assigned.

Subsystem: Nucleotide interconversion